Cardiolipin Biosynthesis CL(18:1(9Z)/16:1(9Z)/22:6(4Z,7Z,10Z,13Z,16Z,19Z)/16:1(9Z)) (SMP0079147, PW080163)

Organism: Bos taurus
Category: Metabolite Pathway / Metabolic
Propagated by homology from SMP0028949

Description
Cardiolipin (CL) is an important component of the inner mitochondrial membrane where it constitutes about 20% of the total lipid composition. It is essential for the optimal function of numerous enzymes that are involved in mitochondrial energy metabolism. (Wikipedia) Cardiolipin biosynthesis occurs mainly in the mitochondria, but there also exists an alternative synthesis route for CDP-diacylglycerol that takes place in the endoplasmic reticulum. This second route may supplement this pathway. All membrane-localized enzymes are coloured dark green in the image. First, dihydroxyacetone phosphate (or glycerone phosphate) from glycolysis is used by the cytosolic enzyme glycerol-3-phosphate dehydrogenase [NAD(+)] to synthesize sn-glycerol 3-phosphate. Second, the mitochondrial outer membrane enzyme glycerol-3-phosphate acyltransferase esterifies an acyl-group to the sn-1 position of sn-glycerol 3-phosphate to form 1-acyl-sn-glycerol 3-phosphate (lysophosphatidic acid or LPA). Third, the enzyme 1-acyl-sn-glycerol-3-phosphate acyltransferase converts LPA into phosphatidic acid (PA or 1,2-diacyl-sn-glycerol 3-phosphate) by esterifying an acyl-group to the sn-2 position of the glycerol backbone. PA is then transferred to the inner mitochondrial membrane to continue cardiolipin synthesis. Fourth, magnesium-dependent phosphatidate cytidylyltransferase catalyzes the conversion of PA into CDP-diacylglycerol. Fifth, CDP-diacylglycerol--glycerol-3-phosphate 3-phosphatidyltransferase synthesizes phosphatidylglycerophosphate (PGP). Sixth, phosphatidylglycerophosphatase and protein-tyrosine phosphatase dephosphorylates PGP to form phosphatidylglycerol (PG). Last, cardiolipin synthase catalyzes the synthesis of cardiolipin by transferring a phosphatidyl group from a second CDP-diacylglycerol to PG. It requires a divalent metal cation cofactor.

Reactions
1. NADH + Dihydroxyacetone phosphate + Hydrogen Ion => NAD + Glycerol 3-phosphate; catalyst: Glycerol-3-phosphate dehydrogenase [NAD(+)], cytoplasmic (GPD1)
2. Oleoyl-CoA + Glycerol 3-phosphate => Coenzyme A + LPA(18:1(9Z)/0:0); catalyst: Dihydroxyacetone phosphate acyltransferase (GNPAT)
3. LPA(18:1(9Z)/0:0) + Palmitoleyl-CoA => Coenzyme A + PA(18:1(9Z)/16:1(9Z)); catalyst: 1-acyl-sn-glycerol-3-phosphate acyltransferase delta (AGPAT4)
4. Transport: PA(18:1(9Z)/16:1(9Z)) [Mitochondrial Outer Membrane] => PA(18:1(9Z)/16:1(9Z)) [Mitochondrial Inner Membrane]
5. PA(18:1(9Z)/16:1(9Z)) + Cytidine triphosphate => CDP-DG(18:1(9Z)/16:1(9Z)) + Pyrophosphate; catalyst: Phosphatidate cytidylyltransferase 2 (CDS2); EC 2.7.7.41
6. CDP-DG(18:1(9Z)/16:1(9Z)) + Glycerol 3-phosphate => Cytidine monophosphate + PGP(18:1(9Z)/16:1(9Z)); catalyst: CDP-diacylglycerol--glycerol-3-phosphate 3-phosphatidyltransferase, mitochondrial (PGS1); EC 2.7.8.5
7. PGP(18:1(9Z)/16:1(9Z)) + Water => PG(18:1(9Z)/16:1(9Z)) + Phosphate; catalyst: Protein tyrosine phosphatase, mitochondrial 1 (PTPMT1)
8. PG(18:1(9Z)/16:1(9Z)) + CDP-DG(22:6(4Z,7Z,10Z,13Z,16Z,19Z)/16:1(9Z)) => Cytidine monophosphate + CL(18:1(9Z)/16:1(9Z)/22:6(4Z,7Z,10Z,13Z,16Z,19Z)/16:1(9Z)); catalyst: CRLS1 protein (CRLS1)

Linked pathways
Glycolysis via Dihydroxyacetone phosphate

Proteins
Glycerol-3-phosphate dehydrogenase [NAD(+)], cytoplasmic (GPD1, Q5EA88); Phosphatidate cytidylyltransferase 2 (CDS2, A0JNC1); Dihydroxyacetone phosphate acyltransferase (GNPAT, A4IF87); CDP-diacylglycerol--glycerol-3-phosphate 3-phosphatidyltransferase, mitochondrial (PGS1, Q2KJ28); CRLS1 protein (CRLS1, A5PJS7); Protein tyrosine phosphatase, mitochondrial 1 (PTPMT1, Q2NKZ7); 1-acyl-sn-glycerol-3-phosphate acyltransferase delta (AGPAT4, Q5E9R2)

Metabolites
CDP-DG(18:1(9Z)/16:1(9Z)); CDP-DG(22:6(4Z,7Z,10Z,13Z,16Z,19Z)/16:1(9Z)); CL(18:1(9Z)/16:1(9Z)/22:6(4Z,7Z,10Z,13Z,16Z,19Z)/16:1(9Z)); Coenzyme A; Cytidine monophosphate; Cytidine triphosphate; Dihydroxyacetone phosphate; Glycerol 3-phosphate; Hydrogen Ion; LPA(18:1(9Z)/0:0); NAD; NADH; Oleoyl-CoA; PA(18:1(9Z)/16:1(9Z)); PG(18:1(9Z)/16:1(9Z)); PGP(18:1(9Z)/16:1(9Z)); Palmitoleyl-CoA; Phosphate; Pyrophosphate; Water

References
PMID 22409430, PMID 16305752, PMID 19393038